One subsystem of NL_bin_26_pep (JianfengLiu1/Biohydrogen_GEMs_iMeta), a genome-scale metabolic model of an organism or community that the file does not name: 9 reactions and 6 genes.
The model file names no subsystems; reactions are grouped by the subsystem or pathway that their identifiers have in BiGG, VMH, KEGG or MetaCyc, so a group may be only a fragment of its pathway.

1. D-serine dehydrogenase
   Nicotinamide adenine dinucleotide phosphate + D-Serine ⇌ 2-Aminomalonate semialdehyde + H+ + Nicotinamide adenine dinucleotide phosphate - reduced  (cytosol)
   Genes: NL_bin_26_GM001559

2. L-serine dehydrogenase, EC 1.1.1.276
   Nicotinamide adenine dinucleotide phosphate + L-Serine ⇌ 2-Aminomalonate semialdehyde + H+ + Nicotinamide adenine dinucleotide phosphate - reduced  (cytosol)
   Genes: NL_bin_26_GM001559

3. Glycine hydroxymethyltransferase, reversible, EC 2.1.2.1
   L-Serine + 5,6,7,8-Tetrahydrofolate ⇌ Glycine + H2O + 5,10-Methylenetetrahydrofolate  (cytosol)
   Genes: NL_bin_26_GM000950

4. Glycine C-acetyltransferase, EC 2.3.1.29, 2.3.1.37
   Acetyl-CoA + Glycine ⇌ L-2-Amino-3-oxobutanoate + Coenzyme A  (cytosol)
   Genes: NL_bin_26_GM001491

5. 4-hydroxy-L-threonine aldolase
   4-Hydroxy-L-threonine ⇌ Glycolaldehyde + Glycine  (cytosol)

6. Glycerate kinase, EC 2.7.1.165, 2.7.1.31
   ATP + (R)-Glycerate → D-Glycerate 2-phosphate + ADP + H+  (cytosol)
   Genes: NL_bin_26_GM001295

7. L-serine deaminase, EC 4.3.1.15, 4.3.1.17, 4.3.1.19
   L-Serine → Ammonium + Pyruvate  (cytosol)
   Genes: NL_bin_26_GM001226

8. L-threonine dehydrogenase, EC 1.1.1.103
   Nicotinamide adenine dinucleotide + L-Threonine → L-2-Amino-3-oxobutanoate + H+ + Nicotinamide adenine dinucleotide - reduced  (cytosol)
   Genes: NL_bin_26_GM001492

9. Homoserine dehydrogenase  NADH   irreversible, EC 1.1.1.3
   L-Aspartate 4-semialdehyde + H+ + Nicotinamide adenine dinucleotide - reduced ⇌ L-Homoserine + Nicotinamide adenine dinucleotide  (cytosol)

Subsystem: Glycine and Serine Metabolism